iNovo_base_2022 (GLBRC/iNovo): Arginine and proline metabolism
Organism: an organism or community that the file does not name
16 reactions and 14 genes.
The model file names no subsystems; reactions are grouped by the subsystem or pathway that their identifiers have in BiGG, VMH, KEGG or MetaCyc, so a group may be only a fragment of its pathway.

reaction | equation | compartment | EC | gene rule | PMID
L-Arginine amidinohydrolase | L-Arginine + H2O -> L-Ornithine + Urea | cytosol | - | not_added | -
L-ornithine carboxy-lyase (putrescine-forming) | L-Ornithine -> Putrescine + CO2 | cytosol | - | SARO_RS08980 | -
carboxyspermidine:NADP+ oxidoreductase | Putrescine + L-Aspartate 4-semialdehyde + NADPH + H+ -> Carboxyspermidine + H2O + NADP+ | cytosol | - | not_added | -
carboxyspermidine carboxy-lyase (spermidine-forming) | Carboxyspermidine -> Spermidine + CO2 | cytosol | - | SARO_RS08970 | -
Carbamoyl-phosphate:L-ornithine carbamoyltransferase | Carbamoyl phosphate + L-Ornithine -> Orthophosphate + L-Citrulline | cytosol | - | SARO_RS15950 | -
N2-Acetyl-L-ornithine:L-glutamate N-acetyltransferase | N-Acetylornithine + L-glutamate <-> L-Ornithine + N-Acetyl-L-glutamate | cytosol | - | SARO_RS10020 | -
ATP:N-acetyl-L-glutamate 5-phosphotransferase | ATP + N-Acetyl-L-glutamate -> ADP + N-Acetyl-L-glutamate 5-phosphate | cytosol | - | SARO_RS16740 | -
N-acetyl-L-glutamate-5-semialdehyde:NADP+ 5-oxidoreductase (phosphrylating) | N-Acetyl-L-glutamate 5-phosphate + NADPH + H+ -> N-Acetyl-L-glutamate 5-semialdehyde + Orthophosphate + NADP+ | cytosol | - | SARO_RS05555 | -
N2-Acetyl-L-ornithine:2-oxoglutarate aminotransferase | N-Acetyl-L-glutamate 5-semialdehyde + L-glutamate -> N-Acetylornithine + 2-Oxoglutarate | cytosol | - | SARO_RS15955 | -
Urea:carbon-dioxide ligase (ADP-forming) | H+ + ATP + Urea + Bicarbonate <-> ADP + Orthophosphate + Urea-1-carboxylate | cytosol | - | SARO_RS03020 | -
urea-1-carboxylate amidohydrolase | Urea-1-carboxylate + H2O -> 2 CO2 + 2 Ammonia | cytosol | - | SARO_RS03015 | -
L-Proline:NAD+ 5-oxidoreductase | L-Proline + NAD+ <-> (S)-1-Pyrroline-5-carboxylate + NADH + H+ | cytosol | - | SARO_RS05695 | -
ATP:L-glutamate 5-phosphotransferase | ATP + L-glutamate -> ADP + L-Glutamyl 5-phosphate | cytosol | - | SARO_RS05720 | -
L-glutamate-5-semialdehyde:NADP+ 5-oxidoreductase (phosphorylating) | L-Glutamyl 5-phosphate + NADPH + H+ -> L-Glutamate 5-semialdehyde + Orthophosphate + NADP+ | cytosol | - | SARO_RS00300 | -
L-glutamate gamma-semialdehyde:NAD+ oxidoreductase | L-Glutamate 5-semialdehyde + NAD+ + H2O <-> L-glutamate + NADH + H+ | cytosol | - | SARO_RS03520 | -
acetyl-CoA:L-glutamate N-acetyltransferase | Acetyl-CoA + L-glutamate -> CoA + N-Acetyl-L-glutamate | cytosol | - | SARO_RS10020 | -

Genes: SARO_RS03015, SARO_RS05720, SARO_RS03520, SARO_RS10020, not_added, SARO_RS08980, SARO_RS03020, SARO_RS05695, SARO_RS15950, SARO_RS15955, SARO_RS16740, SARO_RS00300, SARO_RS05555, SARO_RS08970